AGORA2 Streptococcus mutans 4VF1: Starch and sucrose metabolism
Organism: Streptococcus mutans 4VF1
19 reactions and 12 genes.

reaction | equation | compartment | EC | gene rule | PMID
Amylomaltase (maltotriose) | Maltose + maltotriose => D-glucose + Maltotetraose | cytosol | 2.4.1.25 | SMU36_RS02690 | -
beta-glucosidase (methyl-alpha-D-glucoside) | H2O + alpha-Methyl-D-glucoside <=> D-glucose + methanol | cytosol | 3.2.1.21 | SMU36_RS06505 | -
beta-glucosidase | H2O + beta-Methylglucoside <=> D-glucose + methanol | cytosol | 3.2.1.21 | SMU36_RS06505 | -
Sucrose:sucrose 1F-beta-D-fructosyltransferase | 2 Sucrose <=> 1F-beta-D-Fructosylsucrose + D-glucose | cytosol | - | WP_002275623.1 or SMU36_RS08175 | -
Amylomaltase (maltotetraose) | Maltose + Maltotetraose => D-glucose + maltopentaose | cytosol | 2.4.1.25 | SMU36_RS02690 | -
Amylomaltase (maltopentaose) | Maltose + maltopentaose => D-glucose + Maltohexaose | cytosol | 2.4.1.25 | SMU36_RS02690 | -
Amylomaltase (maltohexaose) | Maltose + Maltohexaose => D-glucose + maltoheptaose | cytosol | 2.4.1.25 | SMU36_RS02690 | -
Maltodextrin phosphorylase (maltoheptaose) | maltoheptaose + phosphate <=> D-Glucose 1-phosphate + Maltohexaose | cytosol | 2.4.1.1 | SMU36_RS02685 | -
3 phospho D glyceroyl phosphate alpha D glucose 1 phosphate 6 phosphotransferase | 3-Phospho-D-glyceroyl phosphate + D-Glucose 1-phosphate <=> 3-Phospho-D-glycerate + Alpha-D-Glucose 1,6-bisphosphate | cytosol | - | SMU36_RS05900 | -
Maltodextrin phosphorylase (maltopentaose) | maltopentaose + phosphate <=> D-Glucose 1-phosphate + Maltotetraose | cytosol | 2.4.1.1 | SMU36_RS02685 | -
Maltodextrin phosphorylase (maltohexaose) | Maltohexaose + phosphate <=> D-Glucose 1-phosphate + maltopentaose | cytosol | 2.4.1.1 | SMU36_RS02685 | -
Alpha-Amylase, Extracellular (Strch1 -> Strch2) | 8 H2O + starch, structure 1 (1,6-{7[1,4-Glc], 4[1,4-Glc]}) => 8 D-glucose + starch, structure 2 (1,6-{2[1,4-Glc], [1,4-Glc]}) | extracellular space | - | - | -
Oligo-1, 6-Glucosidase (Strch2 ->Strch3), Extracellular | H2O + starch, structure 2 (1,6-{2[1,4-Glc], [1,4-Glc]}) => D-glucose + Maltose | extracellular space | - | - | -
1,4-beta-D-Glucan glucohydrolase | cellobiose + H2O => 2 D-glucose | cytosol | 3.2.1.21 | SMU36_RS06505 | -
beta-fructofuranosidase | H2O + Sucrose 6-phosphate => D-Fructose + D-Glucose 6-phosphate | cytosol | 3.2.1.26 | SMU36_RS06235 | -
glycogen synthase (ADPGlc) | ADP alpha-D-glucoside(2-) => ADP + Glycogen + H+ | cytosol | 2.4.1.21 | SMU36_RS05370 | -
glycogen phosphorylase | Glycogen + phosphate => D-Glucose 1-phosphate | cytosol | - | SMU36_RS02685 or (WP_002276197.1 or WP_002275913.1 or SMU36_RS05365) | -
maltose-6-phosphate hydrolase | H2O + Maltose 6-phosphate => D-Glucose 6-phosphate + D-glucose | cytosol | 3.2.1.122 | - | -
trehalose-6-phosphate hydrolase | H2O + alpha,alpha-Trehalose 6-phosphate => D-Glucose 6-phosphate + D-glucose | cytosol | 3.2.1.93 | SMU36_RS02005 | -